One subsystem of Model Exported from COBRA Toolbox (VorholtLab/PhyllosphereDynamics), a genome-scale metabolic model of an organism or community that the file does not name: 12 reactions and 15 genes.

1. Alanine glyoxylate aminotransferase  irreversible, EC 2.6.1.44
   L-Alanine + Glyoxylate <-> Glycine + Pyruvate  (cytosol)
   Genes: WP_062443597.1

2. Alanine racemase, EC 5.1.1.1
   L-Alanine <-> D-Alanine  (cytosol)
   Genes: WP_062437948.1 or WP_062443421.1 or WP_062443962.1 or WP_062444526.1

3. D-Amino acid dehydrogenase, EC 1.4.99.1
   D-Alanine + FAD + H_2O -> FADH2 + Ammonium + Pyruvate  (cytosol)
   Genes: WP_062444223.1

4. L-alanine dehydrogenase, EC 1.4.1.1
   L-Alanine + H_2O + NAD+ -> H+ + NADH + Ammonium + Pyruvate  (cytosol)

5. Argininosuccinate lyase, EC 4.3.2.1
   N(omega)-(L-Arginino)succinate <-> L-Arginine + Fumarate  (cytosol)
   Genes: WP_062444883.1

6. Argininosuccinate synthase, EC 6.3.4.5
   L-Aspartate + ATP + L-Citrulline -> AMP + N(omega)-(L-Arginino)succinate + H+ + Diphosphate  (cytosol)
   Genes: WP_062439848.1 or WP_062444382.1

7. L-asparaginase, EC 3.5.1.1, 3.5.1.38, 3.5.5.4
   L-Asparagine + H_2O -> L-Aspartate + Ammonium  (cytosol)
   Genes: WP_062441337.1 or WP_082447468.1

8. L-aspartase, EC 4.3.1.1
   L-Aspartate -> Fumarate + Ammonium  (cytosol)
   Genes: WP_062445084.1

9. Aspartate transaminase, EC 2.6.1.1
   2-Oxoglutarate + L-Aspartate <-> L-Glutamate + Oxaloacetate  (cytosol)
   Genes: WP_062438811.1 or WP_062440330.1 or WP_062443597.1

10. Asparagine synthase (glutamine-hydrolysing), EC 6.3.5.4
   L-Aspartate + ATP + L-Glutamine + H_2O -> AMP + L-Asparagine + L-Glutamate + H+ + Diphosphate  (cytosol)

11. L-asparaginase
   L-Asparagine + H_2O -> L-Aspartate + H+ + Ammonia  (cytosol)
   Genes: WP_062438266.1

12. Asparagine synthetase, EC 6.3.1.1, 6.3.5.4
   L-Aspartate + ATP + Ammonium -> AMP + L-Asparagine + H+ + Diphosphate  (cytosol)

Subsystem: Alanine and aspartate metabolism